A KEGG organism pathway
Organism: Apirhabdus apintestini (Prokaryotes > Bacteria > Enterobacteria > Apirhabdus)
Projected from a reference pathway through KEGG orthologs, so not all of it need apply to this organism.
Only part of this genome's gene assignments is listed here.

Reaction sequence 1:
(1) ADP => dADP. dADP + Thioredoxin disulfide + H2O <=> Thioredoxin + ADP (R02017, EC 1.17.4.1). Catalysed by ribonucleoside-diphosphate reductase beta chain: nrdB (QNH14_05860).
(2) dADP <=> dATP. ATP + dADP <=> ADP + dATP (R01137, EC 2.7.4.6). Catalysed by nucleoside-diphosphate kinase: ndk (QNH14_04770).
(3) New starting compound: GDP => dGDP. dGDP + Thioredoxin disulfide + H2O <=> GDP + Thioredoxin (R02019, EC 1.17.4.1). Catalysed by ribonucleoside-diphosphate reductase beta chain: nrdB.
(4) dGDP <=> dGTP. ATP + dGDP <=> ADP + dGTP (R01857, EC 2.7.4.6). Catalysed by nucleoside-diphosphate kinase: ndk.
(5) New starting compound: CDP => dCDP. dCDP + Thioredoxin disulfide + H2O <=> Thioredoxin + CDP (R02024, EC 1.17.4.1). Catalysed by ribonucleoside-diphosphate reductase beta chain: nrdB.
(6) dCDP <=> dCTP. ATP + dCDP <=> ADP + dCTP (R02326, EC 2.7.4.6). Catalysed by nucleoside-diphosphate kinase: ndk.
(7) New starting compound: UDP <=> dUDP. dUDP + Thioredoxin disulfide + H2O <=> Thioredoxin + UDP (R02018, EC 1.17.4.1). Catalysed by ribonucleoside-diphosphate reductase beta chain: nrdB.
(8) dUDP <=> dUTP. ATP + dUDP <=> ADP + dUTP (R02331, EC 2.7.4.6). Catalysed by nucleoside-diphosphate kinase: ndk.

Reaction sequence 2 (genes listed for only part of it):
(1) IMP => Xanthosine 5'-phosphate. IMP + NAD+ + H2O <=> Xanthosine 5'-phosphate + NADH + H+ (R01130, EC 1.1.1.205). Catalysed by IMP dehydrogenase: guaB (QNH14_04865).
(2) Xanthosine 5'-phosphate => GMP. Reaction R01230 or R01231.
(3) GMP <=> GDP. ATP + GMP <=> ADP + GDP (R00332, EC 2.7.4.8). Catalysed by guanylate kinase: gmk (QNH14_21110).
(4) GDP <=> GTP. ATP + GDP <=> ADP + GTP (R00330, EC 2.7.4.6). Catalysed by nucleoside-diphosphate kinase: ndk.

Further reactions:
- dTDP <=> dTTP. ATP + dTDP <=> ADP + dTTP (R02093, EC 2.7.4.6). Catalysed by nucleoside-diphosphate kinase: ndk.
- IMP => Inosine. IMP + H2O <=> Inosine + Orthophosphate (R01126, EC 3.1.3.5). Catalysed by 5'-nucleotidase / UDP-sugar diphosphatase: ushA (QNH14_14115).
- AMP => Adenosine. AMP + H2O <=> Adenosine + Orthophosphate (R00183, EC 3.1.3.5). Catalysed by 5'-nucleotidase / UDP-sugar diphosphatase: ushA.
- ADP <=> ATP. ATP + NDP <=> ADP + Nucleoside triphosphate (R00331, EC 2.7.4.6). Catalysed by nucleoside-diphosphate kinase: ndk.
- UDP <=> UTP. ATP + UDP <=> ADP + UTP (R00156, EC 2.7.4.6). Catalysed by nucleoside-diphosphate kinase: ndk.
- CTP <=> CDP. ATP + CDP <=> ADP + CTP (R00570, EC 2.7.4.6). Catalysed by nucleoside-diphosphate kinase: ndk.
- GMP => Guanosine. GMP + H2O <=> Guanosine + Orthophosphate (R01227, EC 3.1.3.5). Catalysed by 5'-nucleotidase / UDP-sugar diphosphatase: ushA.
- dGMP => Deoxyguanosine. dGMP + H2O <=> Deoxyguanosine + Orthophosphate (R01968, EC 3.1.3.5). Catalysed by 5'-nucleotidase / UDP-sugar diphosphatase: ushA.
- Guanine => GMP. GMP + Diphosphate <=> Guanine + 5-Phospho-alpha-D-ribose 1-diphosphate (R01229, EC 2.4.2.22). Catalysed by xanthine phosphoribosyltransferase: gpt (QNH14_12755).
- dGMP <=> dGDP. ATP + dGMP <=> ADP + dGDP (R02090, EC 2.7.4.8). Catalysed by guanylate kinase: gmk.
- UMP => Uridine. UMP + H2O <=> Uridine + Orthophosphate (R00963, EC 3.1.3.5). Catalysed by 5'-nucleotidase / UDP-sugar diphosphatase: ushA.
- Uridine => Uracil. Uridine + H2O <=> Uracil + D-Ribose (R01080, EC 3.2.2.8). Catalysed by ribosylpyrimidine nucleosidase: rihB (QNH14_08060).
- CMP => Cytidine. CMP + H2O <=> Cytidine + Orthophosphate (R00511, EC 3.1.3.5). Catalysed by 5'-nucleotidase / UDP-sugar diphosphatase: ushA.
- Cytidine => Cytosine. Cytidine + H2O <=> Cytosine + D-Ribose (R02137, EC 3.2.2.8). Catalysed by ribosylpyrimidine nucleosidase: rihB.
- dUMP => Deoxyuridine. dUMP + H2O <=> Deoxyuridine + Orthophosphate (R02102, EC 3.1.3.5). Catalysed by 5'-nucleotidase / UDP-sugar diphosphatase: ushA.
- dCMP => Deoxycytidine. dCMP + H2O <=> Deoxycytidine + Orthophosphate (R01664, EC 3.1.3.5). Catalysed by 5'-nucleotidase / UDP-sugar diphosphatase: ushA.
- dTMP => Thymidine. dTMP + H2O <=> Thymidine + Orthophosphate (R01569, EC 3.1.3.5). Catalysed by 5'-nucleotidase / UDP-sugar diphosphatase: ushA.
- Xanthine => Xanthosine 5'-phosphate. Xanthosine 5'-phosphate + Diphosphate <=> Xanthine + 5-Phospho-alpha-D-ribose 1-diphosphate (R02142, EC 2.4.2.22). Catalysed by xanthine phosphoribosyltransferase: gpt.
- Xanthosine 5'-phosphate => Xanthosine. Xanthosine 5'-phosphate + H2O <=> Xanthosine + Orthophosphate (R02719, EC 3.1.3.5). Catalysed by 5'-nucleotidase / UDP-sugar diphosphatase: ushA.
- dIDP <=> dITP. ATP + dIDP <=> ADP + dITP (R03530, EC 2.7.4.6). Catalysed by nucleoside-diphosphate kinase: ndk.
- 2'-Deoxyinosine 5'-phosphate => Deoxyinosine. 2'-Deoxyinosine 5'-phosphate + H2O <=> Deoxyinosine + Orthophosphate (R12958, EC 3.1.3.5). Catalysed by 5'-nucleotidase / UDP-sugar diphosphatase: ushA.
- IDP <=> ITP. ATP + IDP <=> ADP + ITP (R00722, EC 2.7.4.6). Catalysed by nucleoside-diphosphate kinase: ndk.
- dAMP => Deoxyadenosine. dAMP + H2O <=> Deoxyadenosine + Orthophosphate (R02088, EC 3.1.3.5). Catalysed by 5'-nucleotidase / UDP-sugar diphosphatase: ushA.

Name of this pathway: Nucleotide metabolism - Apirhabdus apintestini
KEGG pathway aapt01232
Class: Pathway map
